# Fructose and mannose metabolism - Saccharolobus solfataricus SARC-C
KEGG pathway ssof00051
Organism: Saccharolobus solfataricus SARC-C (Prokaryotes > Archaea > Thermoproteota > Saccharolobus)
Genes are placed on KEGG's reference pathway by orthology. The organism may not use every step.
Class: Metabolism > Carbohydrate metabolism

Reactions
* D-Mannose 1-phosphate => GDP-mannose. GTP + D-Mannose 1-phosphate <=> Diphosphate + GDP-mannose (R00885, EC 2.7.7.13). Catalysed by mannose-1-phosphate guanylyltransferase: SULC_1335.
* D-Fructose 1,6-bisphosphate => D-Fructose 6-phosphate. D-Fructose 1,6-bisphosphate + H2O <=> D-Fructose 6-phosphate + Orthophosphate (R00762, EC 3.1.3.11). Catalysed by fructose 1,6-bisphosphate aldolase/phosphatase: SULC_1303.
* D-Fructose 1,6-bisphosphate <=> D-Glyceraldehyde 3-phosphate. D-Fructose 1,6-bisphosphate <=> Glycerone phosphate + D-Glyceraldehyde 3-phosphate (R01068, EC 4.1.2.13). Catalysed by fructose 1,6-bisphosphate aldolase/phosphatase: SULC_1303; fructose-bisphosphate aldolase, class I: SULC_0996.
* D-Glyceraldehyde 3-phosphate <=> Glycerone phosphate (R01015, EC 5.3.1.1). Catalysed by triosephosphate isomerase (TIM): tpiA (SULC_0396).
* D-Fructose 1-phosphate <=> Glycerone phosphate + D-Glyceraldehyde (R02568, EC 4.1.2.13). Catalysed by fructose 1,6-bisphosphate aldolase/phosphatase: SULC_1303; fructose-bisphosphate aldolase, class I: SULC_0996.
* L-Rhamnonate => 2-Dehydro-3-deoxy-L-rhamnonate. L-Rhamnonate <=> 2-Dehydro-3-deoxy-L-rhamnonate + H2O (R03774, EC 4.2.1.90). Catalysed by L-rhamnonate dehydratase: SULC_2289.
* D-Sorbitol <=> D-Fructose. D-Sorbitol + NAD+ <=> D-Fructose + NADH + H+ (R00875, EC 1.1.1.14). Catalysed by L-iditol 2-dehydrogenase: SULC_1004.

Modules complete in this genome
* GDP-Man biosynthesis, Fru-6P => GDP-Man (M01000)
